Organism: Homo sapiens
Category: Metabolic

Summary:
A triglyceride (TG, triacylglycerol, TAG, or triacylglyceride) is an ester derived from glycerol and three fatty acids. Triglycerides are the main constituents of body fat in humans and other animals, as well as vegetable fat. They are also present in the blood to enable the bidirectional transference of adipose fat and blood glucose from the liver, and are a major component of human skin oils. (Wikipedia) De novo biosynthesis of triglycerides is also known as the phosphatidic acid pathway, and it is mainly associated with the liver and adipose tissue. All membrane-localized enzymes are coloured dark green in the image. First, dihydroxyacetone phosphate (or glycerone phosphate) from glycolysis is used by the cytosolic enzyme glycerol-3-phosphate dehydrogenase [NAD(+)] to synthesize sn-glycerol 3-phosphate. Second, the mitochondrial outer membrane enzyme glycerol-3-phosphate acyltransferase esterifies an acyl-group to the sn-1 position of sn-glycerol 3-phosphate to form 1-acyl-sn-glycerol 3-phosphate (lysophosphatidic acid or LPA). The next three steps are localized to the endoplasmic reticulum membrane. The enzyme 1-acyl-sn-glycerol-3-phosphate acyltransferase converts LPA into phosphatidic acid (1,2-diacyl-sn-glycerol 3-phosphate) by esterifying an acyl-group to the sn-2 position of the glycerol backbone. Next, magnesium-dependent phosphatidate phosphatase catalyzes the conversion of phosphatidic acid into diacylglycerol. Last, the enzyme diacylglycerol O-acyltransferase synthesizes triacylglycerol from diacylglycerol and a fatty acyl-CoA.

Reactions and transport:
1. NADH + Dihydroxyacetone phosphate + Hydrogen Ion => NAD + Glycerol 3-phosphate; enzyme: Glycerol-3-phosphate dehydrogenase [NAD(+)], cytoplasmic (GPD1)
2. Isotetracosanoyl-CoA + Glycerol 3-phosphate => Coenzyme A + LPA(i-24:0/0:0); enzyme: Glycerol-3-phosphate acyltransferase 1, mitochondrial (GPAM)
3. Stearoyl-CoA + LPA(i-24:0/0:0) => Coenzyme A + PA(i-24:0/18:0); enzyme: 1-acyl-sn-glycerol-3-phosphate acyltransferase alpha (AGPAT1)
4. Water + PA(i-24:0/18:0) => DG(i-24:0/18:0/0:0) + Phosphate; enzyme: Phosphatidate phosphatase LPIN1 (LPIN1)
5. Eicosanoyl-CoA + DG(i-24:0/18:0/0:0) => Coenzyme A + TG(i-24:0/18:0/20:0); enzyme: Diacylglycerol O-acyltransferase 1 (DGAT1)

Linked pathways:
Glycolysis via Dihydroxyacetone phosphate

Proteins:
Glycerol-3-phosphate acyltransferase 1, mitochondrial (GPAM, Q9HCL2); Glycerol-3-phosphate dehydrogenase [NAD(+)], cytoplasmic (GPD1, P21695); 1-acyl-sn-glycerol-3-phosphate acyltransferase alpha (AGPAT1, Q99943); Diacylglycerol O-acyltransferase 1 (DGAT1, O75907); Phosphatidate phosphatase LPIN1 (LPIN1, Q14693)

Metabolites:
Coenzyme A; DG(i-24:0/18:0/0:0); Dihydroxyacetone phosphate; Eicosanoyl-CoA; Glycerol 3-phosphate; Hydrogen Ion; Isotetracosanoyl-CoA; LPA(i-24:0/0:0); NAD; NADH; PA(i-24:0/18:0); Phosphate; Stearoyl-CoA; TG(i-24:0/18:0/20:0); Water

References:
PMID 18238778, PMID 21873652, PMID 16214399, PMID 8944226, PMID 24549054, PMID 7772607, PMID 14702039, PMID 17974005

Pathway: De Novo Triacylglycerol Biosynthesis TG(i-24:0/18:0/20:0) (SMP0042662, PW043566)